A KEGG organism pathway
Organism: Brucella pinnipedialis 6/566 (Prokaryotes > Bacteria > Alphaproteobacteria > Brucella)
Genes are placed on KEGG's reference pathway by orthology. The organism may not use every step.

## Genes
* DK65_1780: 5-formyltetrahydrofolate cyclo-ligase [K01934; EC 6.3.3.2]
* DK65_2079: dihydrofolate reductase family protein [K00287; EC 1.5.1.3]
* DK65_601: aminotransferase class I and II family protein [K00600; EC 2.1.2.1]
* thyA (DK65_2078): thymidylate synthase [K00560; EC 2.1.1.45]
* metH (DK65_1181): methionine synthase [K00548; EC 2.1.1.13]

This pathway is Folate transport and metabolism - Brucella pinnipedialis 6/566.
KEGG pathway bpv04981
Class: Organismal Systems > Digestive system
